One subsystem of AGORA2 Acinetobacter baumannii AA 014, a genome-scale metabolic model of Acinetobacter baumannii AA 014, version 2.01: 4 reactions and 8 genes.

- 2,5-Dioxopentanoate + H2O + NADP+ <=> 2-Oxoglutarate + 2 H+ + NADPH in the cytosol. 2,5-dioxopentanoate:NADP+ 5-oxidoreductase (EC 1.2.1.3, 1.2.1.26), encoded by ACINAA014_RS06675 or ACINAA014_RS16195 or ACINAA014_RS09435 or ACINAA014_RS13940 or ACINAA014_RS08980.
- D-ribulose 5-phosphate(2-) <=> D-Arabinose 5-phosphate in the cytosol. arabinose-5-phosphate isomerase (EC 5.3.1.13), encoded by ACINAA014_RS21630.
- L-Ribulose 5-phosphate <=> L-Xylulose 5-phosphate in the cytosol. L-ribulose-5-phosphate 3-epimerase (EC 5.1.3.22, 5.-.-.-), encoded by 903937.3.995_38.peg.
- D-Xylonate => 2-Dehydro-3-deoxy-D-xylonate + H2O in the cytosol. D-Xylonate hydro-lyase (EC 4.2.1.82), encoded by ACINAA014_RS13945.

Subsystem: Pentose and glucuronate interconversions